CDP-diacylglycerol biosynthesis II in an organism or community that the file does not name
Subsystem of Leptolyngbya_sp.O-77 (paromita98/RECONSTRUCTION-OF-GENOME-SCALE-METABOLIC-MODEL), a genome-scale metabolic model of an organism or community that the file does not name. It holds 34 reactions and 3 genes.

- H+ + NADH + Glycerone-phosphate -> NAD + Glycerol-3-phosphate in the cytosol. sn-Glycerol-3-phosphate:NAD+ 2-oxidoreductase (EC 1.1.1.8), encoded by NZ_AP017367_1_2100288_2101181.
- H+ + NADPH + Glycerone-phosphate -> NADP + Glycerol-3-phosphate in the cytosol. sn-Glycerol-3-phosphate:NADP+ 2-oxidoreductase (EC 1.1.1.94), encoded by NZ_AP017367_1_2100288_2101181.
- Acyl-CoA + 2-Acyl-sn-glycerol 3-phosphate -> H+ + CoA + 1,2-diacyl-sn-glycerol 3-phosphate in the cytosol. Acyl-CoA:2-acyl-sn-glycerol-3-phosphate O-acyltransferase (EC 2.3.1.51), encoded by NZ_AP017367_1_2674524_2673886.
- CTP + 1,2-diacyl-sn-glycerol 3-phosphate <-> PPi + H+ + CDP-diacylglycerol in the cytosol. CTP:phosphatidate cytidyltransferase (EC 2.7.7.41), encoded by NZ_AP017367_1_298460_297681.
- H+ + Dodecanoyl-ACP + 1-dodecanoyl-sn-glycerol 3-phosphate -> ACP + 1,2-didodecanoyl-sn-glycerol 3-phosphate in the cytosol. 1-tetradecanoyl-sn-glycerol 3-phosphate O-acyltransferase (n-C12:0) (EC 2.3.1.51), encoded by NZ_AP017367_1_2674524_2673886.
- H+ + Myristoyl-ACP + 1-tetradecanoyl-sn-glycerol 3-phosphate <-> ACP + 1,2-ditetradecanoyl-sn-glycerol 3-phosphate in the cytosol. 1-tetradecanoyl-sn-glycerol 3-phosphate O-acyltransferase (n-C14:0) (EC 2.3.1.51), encoded by NZ_AP017367_1_2674524_2673886.
- CTP + 1,2-ditetradecanoyl-sn-glycerol 3-phosphate -> PPi + H+ + CDP-1,2-ditetradecanoylglycerol in the cytosol. CDP-diacylglycerol synthetase (n-C14:0) (EC 2.7.7.41), encoded by NZ_AP017367_1_298460_297681.
- CTP + 1,2-didodecanoyl-sn-glycerol 3-phosphate -> PPi + H+ + CDP-1,2-didodecanoylglycerol in the cytosol. CDP-diacylglycerol synthetase (n-C12:0) (EC 2.7.7.41), encoded by NZ_AP017367_1_298460_297681.
- Tetradecenoyl-ACP + 1-tetradec-7-enoyl-sn-glycerol 3-phosphate -> ACP + 1,2-ditetradec-7-enoyl-sn-glycerol 3-phosphate in the cytosol. 1-tetradec-7-enoyl-sn-glycerol 3-phosphate O-acyltransferase (n-C14:1) (EC 2.3.1.51), encoded by NZ_AP017367_1_2674524_2673886.
- CTP + 1,2-ditetradec-7-enoyl-sn-glycerol 3-phosphate -> PPi + H+ + CDP-1,2-ditetradec-7-enoylglycerol in the cytosol. CDP-diacylglycerol synthetase (n-C14:1) (EC 2.7.7.41), encoded by NZ_AP017367_1_298460_297681.
- Palmitoyl-ACP + 1-hexadecanoyl-sn-glycerol 3-phosphate -> ACP + 1,2-dihexadecanoyl-sn-glycerol 3-phosphate in the cytosol. 1-hexadecanoyl-sn-glycerol 3-phosphate O-acyltransferase (n-C16:0) (EC 2.3.1.51), encoded by NZ_AP017367_1_2674524_2673886.
- CTP + 1,2-dihexadecanoyl-sn-glycerol 3-phosphate -> PPi + H+ + CDP-1,2-dihexadecanoylglycerol in the cytosol. CDP-diacylglycerol synthetase (n-C16:0) (EC 2.7.7.41), encoded by NZ_AP017367_1_298460_297681.
- Hexadecenoyl-ACP + 1-hexadec-9-enoyl-sn-glycerol 3-phosphate -> ACP + 1,2-dihexadec-9-enoyl-sn-glycerol 3-phosphate in the cytosol. 1-hexadec-7-enoyl-sn-glycerol 3-phosphate O-acyltransferase (n-C16:1) (EC 2.3.1.51), encoded by NZ_AP017367_1_2674524_2673886.
- CTP + 1,2-dihexadec-9-enoyl-sn-glycerol 3-phosphate -> PPi + H+ + CDP-1,2-dihexadec-9-enoylglycerol in the cytosol. CDP-diacylglycerol synthetase (n-C16:1) (EC 2.7.7.41), encoded by NZ_AP017367_1_298460_297681.
- H+ + Octadecanoyl-ACP + 1-octadecanoyl-sn-glycerol 3-phosphate -> ACP + 1,2-dioctadecanoyl-sn-glycerol 3-phosphate in the cytosol. 1-octadecanoyl-sn-glycerol 3-phosphate O-acyltransferase (n-C18:0) (EC 2.3.1.51), encoded by NZ_AP017367_1_2674524_2673886.
- CTP + 1,2-dioctadecanoyl-sn-glycerol 3-phosphate -> PPi + H+ + CDP-1,2-dioctadecanoylglycerol in the cytosol. CDP-diacylglycerol synthetase (n-C18:0) (EC 2.7.7.41), encoded by NZ_AP017367_1_298460_297681.
- Octadecenoyl-ACP + 1-octadec-11-enoyl-sn-glycerol 3-phosphate -> ACP + 1,2-dioctadec-11-enoyl-sn-glycerol 3-phosphate in the cytosol. 1-octadec-7-enoyl-sn-glycerol 3-phosphate O-acyltransferase (n-C18:1) (EC 2.3.1.51), encoded by NZ_AP017367_1_2674524_2673886.
- CTP + 1,2-dioctadec-11-enoyl-sn-glycerol 3-phosphate -> PPi + H+ + CDP-1,2-dioctadec-11-enoylglycerol in the cytosol. CDP-diacylglycerol synthetase (n-C18:1) (EC 2.7.7.41), encoded by NZ_AP017367_1_298460_297681.
- Palmitoyl-CoA + 1-hexadecanoyl-sn-glycerol 3-phosphate -> CoA + 1,2-dihexadecanoyl-sn-glycerol 3-phosphate in the cytosol. palmitoyl-1-acylglycerol-3-phosphate O-acyltransferase (EC 2.3.1.51), encoded by NZ_AP017367_1_2674524_2673886.
- H+ + Myristoyl-CoA + 1-tetradecanoyl-sn-glycerol 3-phosphate -> CoA + 1,2-ditetradecanoyl-sn-glycerol 3-phosphate in the cytosol. myristoyl-1-acylglycerol-3-phosphate O-acyltransferase (EC 2.3.1.51), encoded by NZ_AP017367_1_2674524_2673886.
- H+ + strcoa + 1-octadecanoyl-sn-glycerol 3-phosphate -> CoA + 1,2-dioctadecanoyl-sn-glycerol 3-phosphate in the cytosol. stearoyl-1-acylglycerol-3-phosphate O-acyltransferase (EC 2.3.1.51), encoded by NZ_AP017367_1_2674524_2673886.
- fa11coa + 1-isoheptadecanoyl-sn-glycerol 3-phosphate -> H+ + CoA + 1,2-diisoheptadecanoyl-sn-glycerol 3-phosphate in the cytosol. isoheptadecanoyl-1-acylglycerol-3-phosphate O-acyltransferase (EC 2.3.1.51), encoded by NZ_AP017367_1_2674524_2673886.
- CTP + 1,2-diisoheptadecanoyl-sn-glycerol 3-phosphate <-> PPi + H+ + CDP-1,2-diisoheptadecanoylglycerol in the cytosol. isoheptadecanoyl-phosphatidate cytidylyltransferase (EC 2.7.7.41), encoded by NZ_AP017367_1_298460_297681.
- fa12coa + 1-anteisoheptadecanoyl-sn-glycerol 3-phosphate -> H+ + CoA + 1,2-dianteisoheptadecanoyl-sn-glycerol 3-phosphate in the cytosol. anteisoheptadecanoyl-1-acylglycerol-3-phosphate O-acyltransferase (EC 2.3.1.51), encoded by NZ_AP017367_1_2674524_2673886.
- CTP + 1,2-dianteisoheptadecanoyl-sn-glycerol 3-phosphate <-> PPi + H+ + CDP-1,2-dianteisoheptadecanoylglycerol in the cytosol. anteisoheptadecanoyl-phosphatidate cytidylyltransferase (EC 2.7.7.41), encoded by NZ_AP017367_1_298460_297681.
- fa1coa + 1-isotetradecanoyl-sn-glycerol 3-phosphate -> H+ + CoA + 1,2-diisotetradecanoyl-sn-glycerol 3-phosphate in the cytosol. isotetradecanoyl-1-acylglycerol-3-phosphate O-acyltransferase (EC 2.3.1.51), encoded by NZ_AP017367_1_2674524_2673886.
- CTP + 1,2-diisotetradecanoyl-sn-glycerol 3-phosphate <-> PPi + H+ + CDP-1,2-diisotetradecanoylglycerol in the cytosol. isotetradecanoyl-phosphatidate cytidylyltransferase (EC 2.7.7.41), encoded by NZ_AP017367_1_298460_297681.
- fa3coa + 1-isopentadecanoyl-sn-glycerol 3-phosphate -> H+ + CoA + 1,2-diisopentadecanoyl-sn-glycerol 3-phosphate in the cytosol. isopentadecanoyl-1-acylglycerol-3-phosphate O-acyltransferase (EC 2.3.1.51), encoded by NZ_AP017367_1_2674524_2673886.
- CTP + 1,2-diisopentadecanoyl-sn-glycerol 3-phosphate <-> PPi + H+ + CDP-1,2-diisopentadecanoylglycerol in the cytosol. isopentadecanoyl-phosphatidate cytidylyltransferase (EC 2.7.7.41), encoded by NZ_AP017367_1_298460_297681.
- fa4coa + 1-anteisopentadecanoyl-sn-glycerol 3-phosphate -> H+ + CoA + 1,2-dianteisopentadecanoyl-sn-glycerol 3-phosphate in the cytosol. anteisopentadecanoyl-1-acylglycerol-3-phosphate O-acyltransferase (EC 2.3.1.51), encoded by NZ_AP017367_1_2674524_2673886.
- CTP + 1,2-dianteisopentadecanoyl-sn-glycerol 3-phosphate <-> PPi + H+ + CDP-1,2-dianteisopentadecanoylglycerol in the cytosol. anteisopentadecanoyl-phosphatidate cytidylyltransferase (EC 2.7.7.41), encoded by NZ_AP017367_1_298460_297681.
- fa6coa + 1-isohexadecanoyl-sn-glycerol 3-phosphate -> H+ + CoA + 1,2-diisohexadecanoyl-sn-glycerol 3-phosphate in the cytosol. isohexadecanoyl-1-acylglycerol-3-phosphate O-acyltransferase (EC 2.3.1.51), encoded by NZ_AP017367_1_2674524_2673886.
- CTP + 1,2-diisohexadecanoyl-sn-glycerol 3-phosphate <-> PPi + H+ + CDP-1,2-diisohexadecanoylglycerol in the cytosol. isohexadecanoyl-phosphatidate cytidylyltransferase (EC 2.7.7.41), encoded by NZ_AP017367_1_298460_297681.
- CTP + 2-O-(3’-hydroxy)geranyl-3-O-geranyl-sn-glycerol -> PPi + CDP-2-O-(3’-hydroxy)geranyl-3-O-geranyl-sn-glycerol in the cytosol. CDP-2-O-(3'-hydroxy)geranyl-3-O-geranyl-sn-glycerol synthase (EC 2.7.7.41), encoded by NZ_AP017367_1_298460_297681.

Genes: NZ_AP017367_1_2100288_2101181, NZ_AP017367_1_298460_297681, NZ_AP017367_1_2674524_2673886